# Methane metabolism - Streptococcus agalactiae NGBS572
KEGG pathway sagg00680
Organism: Streptococcus agalactiae NGBS572 (Prokaryotes > Bacteria > Bacilli > Streptococcus)
Projected from a reference pathway through KEGG orthologs, so not all of it need apply to this organism.
Class: Metabolism > Energy metabolism

Methane is metabolized principally by methanotrophs and methanogens in the global carbon cycle. Methanotrophs consume methane as the only source of carbon, while methanogens produce methane as a metabolic byproduct. Methylotrophs, which are microorganisms that can obtain energy for growth by oxidizing one-carbon compounds, such as methanol and methane, are situated between methanotrophs and methanogens. Methanogens can obtain energy for growth by converting a limited number of substrates to methane under anaerobic conditions. Three types of methanogenic pathways are known: CO2 to methane, methanol to methane, and acetate to methane. Methanogens use 2-mercaptoethanesulfonate (CoM; coenzyme M) as the terminal methyl carrier in methanogenesis and have four enzymes for CoM biosynthesis. Coenzyme B-Coenzyme M heterodisulfide reductase (Hdr), requiring for the final reaction steps of methanogenic pathway, is divided into two types: cytoplasmic HdrABC in most methanogens and membrane-bound HdrED in Methanosarcina species. In methanotrophs and methyltrophs methane is oxidized to form formaldehyde, which is at the diverging point for further oxidation to CO2 for energy source and assimilation for biosynthesis. There are three pathways that convert formaldehyde to C2 or C3 compounds: serine pathway, ribulose monophosphate pathway, and xylulose monophosphate pathway. The first two pathways are found in prokaryotes and the third is found in yeast. As a special case of methylotrophs, various amines can be used as carbon sources in trimethylamine metabolism.

Serine biosynthesis, glycerate-3P => serine (module M00020, complete in this genome)
(1) 3-Phospho-D-glycerate => 3-Phosphonooxypyruvate. 3-Phospho-D-glycerate + NAD+ <=> 3-Phosphonooxypyruvate + NADH + H+ (R01513, EC 1.1.1.95). Catalysed by D-3-phosphoglycerate dehydrogenase / 2-oxoglutarate reductase: EN73_07695.
(2) 3-Phosphonooxypyruvate => O-Phospho-L-serine. O-Phospho-L-serine + 2-Oxoglutarate <=> 3-Phosphonooxypyruvate + L-Glutamate (R04173, EC 2.6.1.52). Catalysed by phosphoserine aminotransferase: EN73_07705.
(3) O-Phospho-L-serine => L-Serine. O-Phospho-L-serine + H2O <=> L-Serine + Orthophosphate (R00582, EC 3.1.3.3). Catalysed by phosphoserine phosphatase: EN73_03660.

Formaldehyde assimilation, ribulose monophosphate pathway (module M00345, partly present)
(1) D-Ribulose 5-phosphate + Formaldehyde => D-arabino-Hex-3-ulose 6-phosphate. Reaction R05338. No gene is listed for this step.
(2) D-arabino-Hex-3-ulose 6-phosphate => D-Fructose 6-phosphate. Reaction R05339. No gene is listed for this step.
(3) D-Fructose 6-phosphate => D-Fructose 1,6-bisphosphate. ATP + D-Fructose 6-phosphate <=> ADP + D-Fructose 1,6-bisphosphate (R00756, EC 2.7.1.11). Catalysed by 6-phosphofructokinase 1: EN73_05005.
(4) D-Fructose 1,6-bisphosphate <=> D-Glyceraldehyde 3-phosphate. D-Fructose 1,6-bisphosphate <=> Glycerone phosphate + D-Glyceraldehyde 3-phosphate (R01068, EC 4.1.2.13). Catalysed by fructose-bisphosphate aldolase, class II: EN73_00880.

Further reactions
* Glycine => L-Serine. 5,10-Methylenetetrahydrofolate + Glycine + H2O <=> Tetrahydrofolate + L-Serine (R00945, EC 2.1.2.1). Catalysed by glycine hydroxymethyltransferase: glyA (EN73_05550).
* 2-Phospho-D-glycerate <=> Phosphoenolpyruvate. 2-Phospho-D-glycerate <=> Phosphoenolpyruvate + H2O (R00658, EC 4.2.1.11). Catalysed by enolase 1/2/3: EN73_03675.
* Phosphoenolpyruvate => Oxaloacetate. Orthophosphate + Oxaloacetate <=> H2O + Phosphoenolpyruvate + CO2 (R00345, EC 4.1.1.31). Catalysed by phosphoenolpyruvate carboxylase: EN73_04240.
* Acetate <=> Acetyl phosphate. ATP + Acetate <=> ADP + Acetyl phosphate (R00315, EC 2.7.2.1). Catalysed by acetate kinase: EN73_01125.
* Acetyl phosphate <=> Acetyl-CoA. Acetyl-CoA + Orthophosphate <=> CoA + Acetyl phosphate (R00230, EC 2.3.1.8). Catalysed by phosphate acetyltransferase: eutD (EN73_05640).
* D-Fructose 1,6-bisphosphate => D-Fructose 6-phosphate. D-Fructose 1,6-bisphosphate + H2O <=> D-Fructose 6-phosphate + Orthophosphate (R00762, EC 3.1.3.11). Catalysed by fructose-1,6-bisphosphatase III: EN73_03040.
* L-Serine => 5,10-Methylenetetrahydromethanopterin. L-Serine + 5,6,7,8-Tetrahydromethanopterin <=> 5,10-Methylenetetrahydromethanopterin + Glycine + H2O (R09099, EC 2.1.2.1). Catalysed by glycine hydroxymethyltransferase: glyA.
* 2-Phospho-D-glycerate <=> 3-Phospho-D-glycerate (R01518, EC 5.4.2.11). Catalysed by 2,3-bisphosphoglycerate-dependent phosphoglycerate mutase: EN73_04260.

Modules complete in this genome
* Serine biosynthesis, glycerate-3P => serine (M00020)
